Tetrahydrobiopterin metabolism in Acinetobacter baumannii ABNIH16
Subsystem of AGORA2 Acinetobacter baumannii ABNIH16, a genome-scale metabolic model of Acinetobacter baumannii ABNIH16, version 2.01. It holds 3 reactions and 4 genes.

reaction | equation | compartment | EC | gene rule | PMID
6, 7-Dihydropteridine Reductase | 6,7-dihydrobiopterin + H+ + NADH => NAD+ + 5,6,7,8-tetrahydrobiopterin | cytosol | 1.5.1.34 | ABNIH16_RS40250 or ABNIH16_RS30425 or ABNIH16_RS39125 | -
GTP Cyclohydrolase I | GTP + H2O => 7,8-dihydroneopterin 3-triphosphate(4-) + Formate + H+ | cytosol | 3.5.4.16 | 1094480.3.2799_1.peg | -
NADPH:6, 7-Dihydropteridine Oxidoreductase Ec:1.5.1.34 | 6,7-dihydrobiopterin + H+ + NADPH => NADP+ + 5,6,7,8-tetrahydrobiopterin | cytosol | - | ABNIH16_RS39125 or ABNIH16_RS30425 or ABNIH16_RS40250 | -